A KEGG organism pathway
Organism: Mycolicibacterium sp. HK-90 (Prokaryotes > Bacteria > Actinomycetota > Mycolicibacterium)
The steps and any description are KEGG's general ones. This genome's genes are matched to them by orthology.

Reaction sequence 1
(1) ADP => dADP. dADP + Thioredoxin disulfide + H2O <=> Thioredoxin + ADP (R02017, EC 1.17.4.1). Catalysed by ribonucleoside-diphosphate reductase alpha chain: nrdE (QU592_10625); ribonucleoside-diphosphate reductase beta chain: QU592_01510, nrdF (QU592_10745).
(2) dADP <=> dATP. ATP + dADP <=> ADP + dATP (R01137, EC 2.7.4.6). Catalysed by nucleoside-diphosphate kinase: ndk (QU592_20330).
(3) New starting compound: GDP => dGDP. dGDP + Thioredoxin disulfide + H2O <=> GDP + Thioredoxin (R02019, EC 1.17.4.1). Catalysed by ribonucleoside-diphosphate reductase alpha chain: nrdE; ribonucleoside-diphosphate reductase beta chain: QU592_01510, nrdF.
(4) dGDP <=> dGTP. ATP + dGDP <=> ADP + dGTP (R01857, EC 2.7.4.6). Catalysed by nucleoside-diphosphate kinase: ndk.
(5) New starting compound: CDP => dCDP. dCDP + Thioredoxin disulfide + H2O <=> Thioredoxin + CDP (R02024, EC 1.17.4.1). Catalysed by ribonucleoside-diphosphate reductase alpha chain: nrdE; ribonucleoside-diphosphate reductase beta chain: QU592_01510, nrdF.
(6) dCDP <=> dCTP. ATP + dCDP <=> ADP + dCTP (R02326, EC 2.7.4.6). Catalysed by nucleoside-diphosphate kinase: ndk.
(7) New starting compound: UDP <=> dUDP. dUDP + Thioredoxin disulfide + H2O <=> Thioredoxin + UDP (R02018, EC 1.17.4.1). Catalysed by ribonucleoside-diphosphate reductase alpha chain: nrdE; ribonucleoside-diphosphate reductase beta chain: QU592_01510, nrdF.
(8) dUDP <=> dUTP. ATP + dUDP <=> ADP + dUTP (R02331, EC 2.7.4.6). Catalysed by nucleoside-diphosphate kinase: ndk.

Reaction sequence 2
(1) UDP <=> dUDP. Reaction R02018 (nrdE, QU592_01510, nrdF), as in step 7 of reaction sequence 1.
(2) dUDP <=> dUTP. Reaction R02331 (ndk), as in step 8 of reaction sequence 1.
(3) dUTP => dUMP. dUTP + H2O <=> dUMP + Diphosphate (R02100, EC 3.6.1.23). Catalysed by dUTP diphosphatase: dut (QU592_13225).
(4) dUMP => dTMP. dUMP + 5,10-Methylenetetrahydrofolate <=> Dihydrofolate + dTMP (R02101, EC 2.1.1.45). Catalysed by thymidylate synthase: QU592_12445. Alternatively: 5,10-Methylenetetrahydrofolate + dUMP + NADPH + H+ <=> Tetrahydrofolate + dTMP + NADP+ (R06613, EC 2.1.1.148). Catalysed by thymidylate synthase (FAD): thyX (QU592_12515).
(5) dTMP => dTDP. ATP + dTMP <=> ADP + dTDP (R02094, EC 2.7.4.9). Catalysed by dTMP kinase: QU592_09090.
(6) dTDP <=> dTTP. ATP + dTDP <=> ADP + dTTP (R02093, EC 2.7.4.6). Catalysed by nucleoside-diphosphate kinase: ndk.

Reaction sequence 3
(1) IMP => Xanthosine 5'-phosphate. IMP + NAD+ + H2O <=> Xanthosine 5'-phosphate + NADH + H+ (R01130, EC 1.1.1.205). Catalysed by IMP dehydrogenase: guaB (QU592_07665), QU592_07670.
(2) Xanthosine 5'-phosphate => GMP. ATP + Xanthosine 5'-phosphate + Ammonia <=> AMP + Diphosphate + GMP (R01230, EC 6.3.5.2). Catalysed by GMP synthase (glutamine-hydrolysing): guaA (QU592_07735). Alternatively: ATP + Xanthosine 5'-phosphate + L-Glutamine + H2O <=> AMP + Diphosphate + GMP + L-Glutamate (R01231, EC 6.3.5.2). Catalysed by GMP synthase (glutamine-hydrolysing): guaA.
(3) GMP <=> GDP. ATP + GMP <=> ADP + GDP (R00332, EC 2.7.4.8). Catalysed by guanylate kinase: gmk (QU592_14305).
(4) GDP <=> GTP. ATP + GDP <=> ADP + GTP (R00330, EC 2.7.4.6). Catalysed by nucleoside-diphosphate kinase: ndk.

Reaction sequence 4
(1) UMP <=> UDP. ATP + UMP <=> ADP + UDP (R00158, EC 2.7.4.22). Catalysed by uridylate kinase: pyrH (QU592_11870).
(2) UDP <=> UTP. ATP + UDP <=> ADP + UTP (R00156, EC 2.7.4.6). Catalysed by nucleoside-diphosphate kinase: ndk.
(3) UTP => CTP. ATP + UTP + Ammonia <=> ADP + Orthophosphate + CTP (R00571, EC 6.3.4.2). Catalysed by CTP synthase: QU592_17485. Alternatively: ATP + UTP + L-Glutamine + H2O <=> ADP + Orthophosphate + CTP + L-Glutamate (R00573, EC 6.3.4.2). Catalysed by CTP synthase: QU592_17485.
(4) CTP <=> CDP. ATP + CDP <=> ADP + CTP (R00570, EC 2.7.4.6). Catalysed by nucleoside-diphosphate kinase: ndk.

Reaction sequence 5 (genes listed for only part of it)
(1) AMP => IMP. Reaction R00181. No gene is listed for this step.
(2) IMP => Inosine. IMP + H2O <=> Inosine + Orthophosphate (R01126, EC 3.1.3.5). Catalysed by 5'-nucleotidase: QU592_11565.
(3) From the substrate of step 1: AMP => Adenosine. AMP + H2O <=> Adenosine + Orthophosphate (R00183, EC 3.1.3.5). Catalysed by 5'-nucleotidase: QU592_11565.
(4) Adenosine => Inosine. Adenosine + H2O <=> Inosine + Ammonia (R01560, EC 3.5.4.4). Catalysed by adenosine deaminase: QU592_08440; purine-nucleoside/S-methyl-5'-thioadenosine phosphorylase / adenosine deaminase: pgeF (QU592_18540).
(5) Inosine <=> Hypoxanthine. Inosine + Orthophosphate <=> Hypoxanthine + alpha-D-Ribose 1-phosphate (R01863, EC 2.4.2.1). Catalysed by purine-nucleoside phosphorylase: QU592_08515; purine-nucleoside/S-methyl-5'-thioadenosine phosphorylase / adenosine deaminase: pgeF; purine/pyrimidine-nucleoside phosphorylase: QU592_05465.
(6) Hypoxanthine => Xanthine. Hypoxanthine + NAD+ + H2O <=> Xanthine + NADH + H+ (R01768, EC 1.17.1.4). Catalysed by xanthine dehydrogenase YagR molybdenum-binding subunit: QU592_03580, QU592_19445; xanthine dehydrogenase YagS FAD-binding subunit: QU592_03585, QU592_19455; xanthine dehydrogenase YagT iron-sulfur-binding subunit: QU592_03590, QU592_19450.
(7) Xanthine => Urate. Xanthine + NAD+ + H2O <=> Urate + NADH + H+ (R02103, EC 1.17.1.4). Catalysed by xanthine dehydrogenase YagR molybdenum-binding subunit: QU592_03580, QU592_19445; xanthine dehydrogenase YagS FAD-binding subunit: QU592_03585, QU592_19455; xanthine dehydrogenase YagT iron-sulfur-binding subunit: QU592_03590, QU592_19450.

Reaction sequence 6
(1) IMP => N6-(1,2-Dicarboxyethyl)-AMP. GTP + IMP + L-Aspartate <=> GDP + Orthophosphate + N6-(1,2-Dicarboxyethyl)-AMP (R01135, EC 6.3.4.4). Catalysed by adenylosuccinate synthase: QU592_03975.
(2) N6-(1,2-Dicarboxyethyl)-AMP => AMP. N6-(1,2-Dicarboxyethyl)-AMP <=> Fumarate + AMP (R01083, EC 4.3.2.2). Catalysed by adenylosuccinate lyase: purB (QU592_26525).
(3) AMP <=> ADP. ATP + AMP <=> 2 ADP (R00127, EC 2.7.4.3). Catalysed by adenylate kinase: QU592_06855.
(4) ADP <=> ATP. ATP + NDP <=> ADP + Nucleoside triphosphate (R00331, EC 2.7.4.6). Catalysed by nucleoside-diphosphate kinase: ndk.

Reaction sequence 7 (genes listed for only part of it)
(1) GMP => Guanosine. GMP + H2O <=> Guanosine + Orthophosphate (R01227, EC 3.1.3.5). Catalysed by 5'-nucleotidase: QU592_11565.
(2) Guanosine <=> Guanine. Guanosine + Orthophosphate <=> Guanine + alpha-D-Ribose 1-phosphate (R02147, EC 2.4.2.1). Catalysed by purine-nucleoside phosphorylase: QU592_08515; purine-nucleoside/S-methyl-5'-thioadenosine phosphorylase / adenosine deaminase: pgeF; purine/pyrimidine-nucleoside phosphorylase: QU592_05465.
(3) Guanine => Xanthine. Reaction R01676. No gene is listed for this step.
(4) Xanthine => Urate. Reaction R02103 (QU592_03580, QU592_19445, QU592_03585, QU592_19455, QU592_03590, QU592_19450), as in step 7 of reaction sequence 5.

Further reactions
* Adenine <=> AMP. AMP + Diphosphate <=> Adenine + 5-Phospho-alpha-D-ribose 1-diphosphate (R00190, EC 2.4.2.7). Catalysed by adenine phosphoribosyltransferase: QU592_13770.
* Hypoxanthine => IMP. IMP + Diphosphate <=> Hypoxanthine + 5-Phospho-alpha-D-ribose 1-diphosphate (R01132, EC 2.4.2.8). Catalysed by hypoxanthine phosphoribosyltransferase: hpt (QU592_27975).
* GMP => IMP. IMP + Ammonia + NADP+ <=> GMP + NADPH + H+ (R01134, EC 1.7.1.7). Catalysed by GMP reductase: QU592_17005.
* dGTP => Deoxyguanosine. dGTP + H2O <=> Deoxyguanosine + Triphosphate (R01856, EC 3.1.5.1). Catalysed by dGTPase: QU592_19830.
* dGMP => Deoxyguanosine. dGMP + H2O <=> Deoxyguanosine + Orthophosphate (R01968, EC 3.1.3.5). Catalysed by 5'-nucleotidase: QU592_11565.
* Deoxyguanosine <=> Guanine. Deoxyguanosine + Orthophosphate <=> Guanine + 2-Deoxy-D-ribose 1-phosphate (R01969, EC 2.4.2.1). Catalysed by purine-nucleoside phosphorylase: QU592_08515.
* Guanine => GMP. GMP + Diphosphate <=> Guanine + 5-Phospho-alpha-D-ribose 1-diphosphate (R01229, EC 2.4.2.8). Catalysed by hypoxanthine phosphoribosyltransferase: hpt.
* dGMP <=> dGDP. ATP + dGMP <=> ADP + dGDP (R02090, EC 2.7.4.8). Catalysed by guanylate kinase: gmk.
* Cytosine => Uracil. Cytosine + H2O <=> Uracil + Ammonia (R00974, EC 3.5.4.1). Catalysed by cytosine/creatinine deaminase: QU592_20615.
* Uracil => UMP. UMP + Diphosphate <=> Uracil + 5-Phospho-alpha-D-ribose 1-diphosphate (R00966, EC 2.4.2.9). Catalysed by uracil phosphoribosyltransferase: upp (QU592_08480), upp (QU592_16295); pyrimidine operon attenuation protein / uracil phosphoribosyltransferase: pyrR (QU592_14260).
* UMP => Uridine. UMP + H2O <=> Uridine + Orthophosphate (R00963, EC 3.1.3.5). Catalysed by 5'-nucleotidase: QU592_11565.
* Uridine => UMP. ATP + Uridine <=> ADP + UMP (R00964, EC 2.7.1.48). Catalysed by uridine kinase: QU592_15990.
* Uridine => UMP. GTP + Uridine <=> GDP + UMP (R00968, EC 2.7.1.48). Catalysed by uridine kinase: QU592_15990.
* Uridine <=> Uracil. Uridine + Orthophosphate <=> Uracil + alpha-D-Ribose 1-phosphate (R01876, EC 2.4.2.2). Catalysed by purine/pyrimidine-nucleoside phosphorylase: QU592_05465.
* CMP => Cytidine. CMP + H2O <=> Cytidine + Orthophosphate (R00511, EC 3.1.3.5). Catalysed by 5'-nucleotidase: QU592_11565.
* Cytidine => CMP. ATP + Cytidine <=> ADP + CMP (R00513, EC 2.7.1.48). Catalysed by uridine kinase: QU592_15990.
* CMP <=> CDP. ATP + CMP <=> ADP + CDP (R00512, EC 2.7.4.25). Catalysed by CMP/dCMP kinase: cmk (QU592_17445).
* Cytidine => CMP. GTP + Cytidine <=> GDP + CMP (R00517, EC 2.7.1.48). Catalysed by uridine kinase: QU592_15990.
* Cytidine => Uridine. Cytidine + H2O <=> Uridine + Ammonia (R01878, EC 3.5.4.5). Catalysed by cytidine deaminase: QU592_08390.
* Cytidine <=> Cytosine. Cytidine + Orthophosphate <=> Cytosine + alpha-D-Ribose 1-phosphate (R02296, EC 2.4.2.2). Catalysed by purine/pyrimidine-nucleoside phosphorylase: QU592_05465.
* dUMP => dUDP. ATP + dUMP <=> ADP + dUDP (R02098, EC 2.7.4.9). Catalysed by dTMP kinase: QU592_09090.
* dUMP => Deoxyuridine. dUMP + H2O <=> Deoxyuridine + Orthophosphate (R02102, EC 3.1.3.5). Catalysed by 5'-nucleotidase: QU592_11565.
* dCMP => Deoxycytidine. dCMP + H2O <=> Deoxycytidine + Orthophosphate (R01664, EC 3.1.3.5). Catalysed by 5'-nucleotidase: QU592_11565.
* dCMP <=> dCDP. ATP + dCMP <=> ADP + dCDP (R01665, EC 2.7.4.25). Catalysed by CMP/dCMP kinase: cmk.
* Deoxycytidine => Deoxyuridine. Deoxycytidine + H2O <=> Deoxyuridine + Ammonia (R02485, EC 3.5.4.5). Catalysed by cytidine deaminase: QU592_08390.
* dCTP => dUTP. dCTP + H2O <=> dUTP + Ammonia (R02325, EC 3.5.4.13). Catalysed by dCTP deaminase: dcd (QU592_03545).
* dTMP => Thymidine. dTMP + H2O <=> Thymidine + Orthophosphate (R01569, EC 3.1.3.5). Catalysed by 5'-nucleotidase: QU592_11565.
* Thymidine <=> Thymine. Thymidine + Orthophosphate <=> Thymine + 2-Deoxy-D-ribose 1-phosphate (R01570, EC 2.4.2.2, 2.4.2.4). Catalysed by thymidine phosphorylase: QU592_08405; purine/pyrimidine-nucleoside phosphorylase: QU592_05465.
* dTTP => dTMP. dTTP + H2O <=> dTMP + Diphosphate (R11323, EC 3.6.1.9, 3.6.1.-). Catalysed by nucleoside triphosphate diphosphatase: QU592_24375; nucleoside triphosphate pyrophosphatase: QU592_08870.
* Inosine => Hypoxanthine. Inosine + H2O <=> Hypoxanthine + D-Ribose (R01770, EC 3.2.2.1). Catalysed by purine nucleosidase: QU592_07795.
* Adenosine <=> AMP. ATP + Adenosine <=> ADP + AMP (R00185, EC 2.7.1.20). Catalysed by adenosine kinase: QU592_18770.
* Adenosine => Adenine. Adenosine + H2O <=> Adenine + D-Ribose (R01245, EC 3.2.2.1). Catalysed by purine nucleosidase: QU592_07795.
* Adenosine <=> Adenine. Adenosine + Orthophosphate <=> Adenine + alpha-D-Ribose 1-phosphate (R01561, EC 2.4.2.1). Catalysed by purine-nucleoside phosphorylase: QU592_08515; purine-nucleoside/S-methyl-5'-thioadenosine phosphorylase / adenosine deaminase: pgeF; purine/pyrimidine-nucleoside phosphorylase: QU592_05465.
* Xanthine => Xanthosine 5'-phosphate. Xanthosine 5'-phosphate + Diphosphate <=> Xanthine + 5-Phospho-alpha-D-ribose 1-diphosphate (R02142, EC 2.4.2.8). Catalysed by hypoxanthine phosphoribosyltransferase: hpt.
* Xanthosine 5'-phosphate => Xanthosine. Xanthosine 5'-phosphate + H2O <=> Xanthosine + Orthophosphate (R02719, EC 3.1.3.5). Catalysed by 5'-nucleotidase: QU592_11565.
* Xanthosine => Xanthine. Xanthosine + H2O <=> Xanthine + D-Ribose (R02143, EC 3.2.2.1). Catalysed by purine nucleosidase: QU592_07795.
* Xanthosine <=> Xanthine. Xanthosine + Orthophosphate <=> Xanthine + alpha-D-Ribose 1-phosphate (R02297, EC 2.4.2.1). Catalysed by purine-nucleoside phosphorylase: QU592_08515; purine/pyrimidine-nucleoside phosphorylase: QU592_05465.
* ATP => AMP. ATP + H2O <=> AMP + Diphosphate (R00087, EC 3.6.1.9). Catalysed by nucleoside triphosphate diphosphatase: QU592_24375.
* GTP => GMP. GTP + H2O <=> GMP + Diphosphate (R00426, EC 3.6.1.9). Catalysed by nucleoside triphosphate diphosphatase: QU592_24375.
* UTP => UMP. UTP + H2O <=> UMP + Diphosphate (R00662, EC 3.6.1.9, 3.6.1.-). Catalysed by nucleoside triphosphate diphosphatase: QU592_24375; nucleoside triphosphate pyrophosphatase: QU592_08870.
* CTP => CMP. CTP + H2O <=> CMP + Diphosphate (R00515, EC 3.6.1.9, 3.6.1.-). Catalysed by nucleoside triphosphate diphosphatase: QU592_24375; nucleoside triphosphate pyrophosphatase: QU592_08870.
* Guanosine => Guanine. Guanosine + H2O <=> Guanine + D-Ribose (R01677, EC 3.2.2.1). Catalysed by purine nucleosidase: QU592_07795.
* XTP => Xanthosine 5'-phosphate. XTP + H2O <=> Xanthosine 5'-phosphate + Diphosphate (R02720, EC 3.6.1.66). Catalysed by XTP/dITP diphosphohydrolase: rdgB (QU592_21905).
* dIDP <=> dITP. ATP + dIDP <=> ADP + dITP (R03530, EC 2.7.4.6). Catalysed by nucleoside-diphosphate kinase: ndk.
* dITP => 2'-Deoxyinosine 5'-phosphate. dITP + H2O <=> 2'-Deoxyinosine 5'-phosphate + Diphosphate (R03531, EC 3.6.1.66). Catalysed by XTP/dITP diphosphohydrolase: rdgB.
* 2'-Deoxyinosine 5'-phosphate => Deoxyinosine. 2'-Deoxyinosine 5'-phosphate + H2O <=> Deoxyinosine + Orthophosphate (R12958, EC 3.1.3.5). Catalysed by 5'-nucleotidase: QU592_11565.
* Deoxyinosine <=> Hypoxanthine. Deoxyinosine + Orthophosphate <=> Hypoxanthine + 2-Deoxy-D-ribose 1-phosphate (R02748, EC 2.4.2.1). Catalysed by purine-nucleoside phosphorylase: QU592_08515.
* IDP <=> ITP. ATP + IDP <=> ADP + ITP (R00722, EC 2.7.4.6). Catalysed by nucleoside-diphosphate kinase: ndk.
* dAMP <=> dADP. ATP + dAMP <=> ADP + dADP (R01547, EC 2.7.4.3). Catalysed by adenylate kinase: QU592_06855.
* dAMP => Deoxyadenosine. dAMP + H2O <=> Deoxyadenosine + Orthophosphate (R02088, EC 3.1.3.5). Catalysed by 5'-nucleotidase: QU592_11565.
* Deoxyadenosine => Deoxyinosine. Deoxyadenosine + H2O <=> Deoxyinosine + Ammonia (R02556, EC 3.5.4.4). Catalysed by adenosine deaminase: QU592_08440.
* Deoxyadenosine <=> Adenine. Deoxyadenosine + Orthophosphate <=> Adenine + 2-Deoxy-D-ribose 1-phosphate (R02557, EC 2.4.2.1). Catalysed by purine-nucleoside phosphorylase: QU592_08515.

The pathway described above: Nucleotide metabolism - Mycolicibacterium sp. HK-90
KEGG pathway myh01232
Class: Pathway map

Modules complete in this genome
* Adenine ribonucleotide biosynthesis, IMP => ADP,ATP (M00049)
* Guanine ribonucleotide biosynthesis, IMP => GDP,GTP (M00050)
* Pyrimidine ribonucleotide biosynthesis, UMP => UDP/UTP,CDP/CTP (M00052)
* Deoxyribonucleotide biosynthesis, ADP/GDP/CDP/UDP => dATP/dGTP/dCTP/dUTP (M00053)
* Pyrimidine deoxyribonucleotide biosynthesis, UDP => dTTP (M00938)
* Adenine ribonucleotide degradation, AMP => Urate (M00958)
